One subsystem of AGORA2 Acinetobacter baumannii AB405E4, a genome-scale metabolic model of Acinetobacter baumannii AB405E4, version 2.01: 16 reactions and 14 genes.

1. Deoxyribokinase, EC 2.7.1.15
   ATP + 2-deoxy-D-ribose => 2-deoxy-D-ribose 5-phosphate(2-) + ADP + H+  (cytosol)
   Genes: B822_RS0116095

2. Sedoheptulose 1,7-bisphosphate D-glyceraldehyde-3-phosphate-lyase, EC 4.1.2.13
   Sedoheptulose 1,7-bisphosphate <=> Dihydroxyacetone phosphate + D-Erythrose 4-phosphate  (cytosol)
   Genes: B822_RS0112580

3. Transaldolase, EC 2.2.1.2
   Glyceraldehyde 3-phosphate + Sedoheptulose 7-phosphate <=> D-Erythrose 4-phosphate + D-Fructose 6-phosphate  (cytosol)
   Genes: 1222033.3.1590_41.peg

4. Transketolase, EC 2.2.1.1
   D-Erythrose 4-phosphate + D-xylulose 5-phosphate(2-) <=> D-Fructose 6-phosphate + Glyceraldehyde 3-phosphate  (cytosol)
   Genes: 1222033.3.1373_44.peg or 1222033.3.1374_43.peg or 1222033.3.3190_42.peg

5. 2-dehydro-3-deoxy-D-gluconate-6-phosphate, EC 4.1.2.14
   2-Dehydro-3-deoxy-D-gluconate 6-phosphate <=> Glyceraldehyde 3-phosphate + Pyruvate  (cytosol)
   Genes: 1222033.3.48_1.peg

6. Transketolase, EC 2.2.1.1
   alpha-D-Ribose 5-phosphate + D-xylulose 5-phosphate(2-) <=> Glyceraldehyde 3-phosphate + Sedoheptulose 7-phosphate  (cytosol)
   Genes: 1222033.3.1373_44.peg or 1222033.3.1374_43.peg or 1222033.3.3190_42.peg

7. Glucose dehydrogenase (ubiquinone-8 as acceptor), periplasmatic
   D-glucose [periplasm] + H2O [periplasm] + Ubiquinone-8 [cytosol] => D-gluconate [periplasm] + H+ [periplasm] + Ubiquinol-8 [cytosol]

8. gluconokinase, EC 2.7.1.12
   ATP + D-gluconate => 6-Phospho-D-gluconate + ADP + H+  (cytosol)
   Genes: B822_RS0100230

9. 6-phosphogluconate dehydratase, EC 4.2.1.12
   6-Phospho-D-gluconate => 2-Dehydro-3-deoxy-D-gluconate 6-phosphate + H2O  (cytosol)
   Genes: 1222033.3.49_2.peg

10. beta-D-Glucose:quinone 1-oxoreductase (menaquinone)
   beta D-glucose + Menaquinone 8 <=> Gluconolactone + Menaquinol 8  (cytosol)
   Genes: 1222033.3.2223_17.peg

11. beta-D-Glucose:quinone 1-oxoreductase (ubiquinone), irreversible
   beta D-glucose + Ubiquinone-8 => Gluconolactone + Ubiquinol-8  (cytosol)
   Genes: 1222033.3.2223_17.peg

12. Phosphopentomutase, EC 5.4.2.-, 5.4.2.2, 5.4.2.7
   alpha-D-Ribose 1-phosphate <=> alpha-D-Ribose 5-phosphate  (cytosol)

13. Phosphoribosylpyrophosphate Synthetase, EC 2.7.6.1
   ATP + alpha-D-Ribose 5-phosphate <=> AMP + H+ + 5-Phospho-alpha-D-ribose 1-diphosphate  (cytosol)
   Genes: B822_RS0104470 or B822_RS0110745

14. Ribose-5-Phosphate Isomerase, EC 5.3.1.6
   alpha-D-Ribose 5-phosphate <=> D-ribulose 5-phosphate(2-)  (cytosol)
   Genes: 1222033.3.3454_39.peg

15. Ribulose 5-Phosphate 3-Epimerase, EC 5.1.3.1
   D-ribulose 5-phosphate(2-) <=> D-xylulose 5-phosphate(2-)  (cytosol)
   Genes: B822_RS0110070

16. Ribokinase, EC 2.7.1.15
   ATP + D-ribose => ADP + H+ + alpha-D-Ribose 5-phosphate  (cytosol)
   Genes: B822_RS0116095

Genes: B822_RS0116095, 1222033.3.48_1.peg, 1222033.3.49_2.peg, B822_RS0112580, B822_RS0100230, 1222033.3.2223_17.peg, B822_RS0104470, B822_RS0110745, B822_RS0110070, 1222033.3.3454_39.peg, 1222033.3.1590_41.peg, 1222033.3.1373_44.peg, 1222033.3.1374_43.peg, 1222033.3.3190_42.peg

Subsystem: Pentose phosphate pathway